Cardiolipin Biosynthesis CL(a-15:0/20:0/20:0/23:0) (SMP0246017)

Organism: Homo sapiens
Category: Metabolite Pathway / Metabolic

Description
Cardiolipin (CL) is an important component of the inner mitochondrial membrane where it constitutes about 20% of the total lipid composition. It is essential for the optimal function of numerous enzymes that are involved in mitochondrial energy metabolism (Wikipedia). Cardiolipin biosynthesis occurs mainly in the mitochondria, but there also exists an alternative synthesis route for CDP-diacylglycerol that takes place in the endoplasmic reticulum. This second route may supplement this pathway. All membrane-localized enzymes are coloured dark green in the image. First, dihydroxyacetone phosphate (or glycerone phosphate) from glycolysis is used by the cytosolic enzyme glycerol-3-phosphate dehydrogenase [NAD(+)] to synthesize sn-glycerol 3-phosphate. Second, the mitochondrial outer membrane enzyme glycerol-3-phosphate acyltransferase esterifies an acyl-group to the sn-1 position of sn-glycerol 3-phosphate to form 1-acyl-sn-glycerol 3-phosphate (lysophosphatidic acid or LPA). Third, the enzyme 1-acyl-sn-glycerol-3-phosphate acyltransferase converts LPA into phosphatidic acid (PA or 1,2-diacyl-sn-glycerol 3-phosphate) by esterifying an acyl-group to the sn-2 position of the glycerol backbone. PA is then transferred to the inner mitochondrial membrane to continue cardiolipin synthesis. Fourth, magnesium-dependent phosphatidate cytidylyltransferase catalyzes the conversion of PA into CDP-diacylglycerol. Fifth, CDP-diacylglycerol--glycerol-3-phosphate 3-phosphatidyltransferase synthesizes phosphatidylglycerophosphate (PGP). Sixth, phosphatidylglycerophosphatase and protein-tyrosine phosphatase dephosphorylates PGP to form phosphatidylglycerol (PG). Last, cardiolipin synthase catalyzes the synthesis of cardiolipin by transferring a phosphatidyl group from a second CDP-diacylglycerol to PG. It requires a divalent metal cation cofactor.

Proteins
Glycerol-3-phosphate dehydrogenase [NAD(+)], cytoplasmic (GPD1, P21695); 1-Acyl-sn-glycerol-3-phosphate acyltransferase epsilon (AGPAT5, Q9NUQ2); Phosphatidate cytidylyltransferase 2 (CDS2, O95674); CDP-diacylglycerol--glycerol-3-phosphate 3-phosphatidyltransferase, mitochondrial (PGS1, Q32NB8); Phosphatidylglycerophosphatase and protein-tyrosine phosphatase 1 (PTPMT1, Q8WUK0); Cardiolipin synthase (CRLS1, Q9UJA2); Glycerol-3-phosphate acyltransferase

Genes in the diagram
GPAM

Metabolites
Anteisopentadecanoyl-CoA; Coenzyme A; Cytidine monophosphate; Cytidine triphosphate; Dihydroxyacetone phosphate; Eicosanoyl-CoA; Glycerol 3-phosphate; Hydrogen Ion; NAD; NADH; PG(16:0/16:0); Phosphate; Pyrophosphate; Water

Reactions among these elements
1. Dihydroxyacetone phosphate + NADH => Glycerol 3-phosphate + NAD; enzyme: Glycerol-3-phosphate dehydrogenase [NAD(+)], cytoplasmic (GPD1)

References
PMID 16678169, PMID 21173190, PMID 22409430, PMID 18238778, PMID 16460752, PMID 24549054, PMID 7772607, PMID 14702039, PMID 17974005